Cardiolipin Biosynthesis CL(12:0/16:0/17:0/i-21:0) (SMP0265051)

Organism: Mus musculus
Category: Metabolite Pathway / Metabolic

Summary:
Cardiolipin (CL) is an important component of the inner mitochondrial membrane where it constitutes about 20% of the total lipid composition. It is essential for the optimal function of numerous enzymes that are involved in mitochondrial energy metabolism (Wikipedia). Cardiolipin biosynthesis occurs mainly in the mitochondria, but there also exists an alternative synthesis route for CDP-diacylglycerol that takes place in the endoplasmic reticulum. This second route may supplement this pathway. All membrane-localized enzymes are coloured dark green in the image. First, dihydroxyacetone phosphate (or glycerone phosphate) from glycolysis is used by the cytosolic enzyme glycerol-3-phosphate dehydrogenase [NAD(+)] to synthesize sn-glycerol 3-phosphate. Second, the mitochondrial outer membrane enzyme glycerol-3-phosphate acyltransferase esterifies an acyl-group to the sn-1 position of sn-glycerol 3-phosphate to form 1-acyl-sn-glycerol 3-phosphate (lysophosphatidic acid or LPA). Third, the enzyme 1-acyl-sn-glycerol-3-phosphate acyltransferase converts LPA into phosphatidic acid (PA or 1,2-diacyl-sn-glycerol 3-phosphate) by esterifying an acyl-group to the sn-2 position of the glycerol backbone. PA is then transferred to the inner mitochondrial membrane to continue cardiolipin synthesis. Fourth, magnesium-dependent phosphatidate cytidylyltransferase catalyzes the conversion of PA into CDP-diacylglycerol. Fifth, CDP-diacylglycerol--glycerol-3-phosphate 3-phosphatidyltransferase synthesizes phosphatidylglycerophosphate (PGP). Sixth, phosphatidylglycerophosphatase and protein-tyrosine phosphatase dephosphorylates PGP to form phosphatidylglycerol (PG). Last, cardiolipin synthase catalyzes the synthesis of cardiolipin by transferring a phosphatidyl group from a second CDP-diacylglycerol to PG. It requires a divalent metal cation cofactor.

References:
PMID 3027100, PMID 3755721, PMID 3015943, PMID 1721057, PMID 16682971, PMID 16141072